Cardiolipin Biosynthesis CL(8:0/14:0/a-17:0/23:0) (SMP0309077)

Organism: Mus musculus
Category: Metabolite Pathway / Metabolic

Reactions among these elements
1. Dihydroxyacetone phosphate + NADH => Glycerol 3-phosphate + NAD; catalysed by Glycerol-3-phosphate dehydrogenase [NAD(+)], cytoplasmic (Gpd1)
2. Octanoyl-CoA + Glycerol 3-phosphate => Coenzyme A + LysoPA(8:0/0:0); catalysed by Glycerol-3-phosphate acyltransferase (Gpam)
3. LysoPA(8:0/0:0) + Tetradecanoyl-CoA  => Coenzyme A + PA(8:0/14:0); catalysed by 1-Acyl-sn-glycerol-3-phosphate acyltransferase epsilon

Proteins
Glycerol-3-phosphate dehydrogenase [NAD(+)], cytoplasmic (Gpd1, P13707); Glycerol-3-phosphate dehydrogenase [NAD(+)], cytoplasmic (Gpd1, Q5DTS5); 1-Acyl-sn-glycerol-3-phosphate acyltransferase epsilon (Agpat5, Q9D1E8); 1-acyl-sn-glycerol-3-phosphate acyltransferase epsilon (Agpat5, Q8CGN6); Phosphatidate cytidylyltransferase 2 (Cds2, Q99L43); Phosphatidate cytidylyltransferase 2 (Cds2, Q6NSU1); CDP-diacylglycerol--glycerol-3-phosphate 3-phosphatidyltransferase, mitochondrial (Pgs1, Q8BHF7); CDP-diacylglycerol--glycerol-3-phosphate 3-phosphatidyltransferase, mitochondrial (Pgs1, Q8R4R7); Phosphatidylglycerophosphatase and protein-tyrosine phosphatase 1 (Ptpmt1, Q66GT5); Phosphatidylglycerophosphatase and protein-tyrosine phosphatase 1 (Ptpmt1, Q9D622); Glycerol-3-phosphate acyltransferase; Cardiolipin synthase

Genes in the diagram
Gpam, Crls1

Metabolites
Coenzyme A; Cytidine monophosphate; Cytidine triphosphate; Dihydroxyacetone phosphate; Glycerol 3-phosphate; Hydrogen Ion; LysoPA(8:0/0:0); NAD; NADH; Octanoyl-CoA; PA(8:0/14:0); PG(16:0/16:0); Phosphate; Pyrophosphate; Tetradecanoyl-CoA ; Water

Description
Cardiolipin (CL) is an important component of the inner mitochondrial membrane where it constitutes about 20% of the total lipid composition. It is essential for the optimal function of numerous enzymes that are involved in mitochondrial energy metabolism (Wikipedia). Cardiolipin biosynthesis occurs mainly in the mitochondria, but there also exists an alternative synthesis route for CDP-diacylglycerol that takes place in the endoplasmic reticulum. This second route may supplement this pathway. All membrane-localized enzymes are coloured dark green in the image. First, dihydroxyacetone phosphate (or glycerone phosphate) from glycolysis is used by the cytosolic enzyme glycerol-3-phosphate dehydrogenase [NAD(+)] to synthesize sn-glycerol 3-phosphate. Second, the mitochondrial outer membrane enzyme glycerol-3-phosphate acyltransferase esterifies an acyl-group to the sn-1 position of sn-glycerol 3-phosphate to form 1-acyl-sn-glycerol 3-phosphate (lysophosphatidic acid or LPA). Third, the enzyme 1-acyl-sn-glycerol-3-phosphate acyltransferase converts LPA into phosphatidic acid (PA or 1,2-diacyl-sn-glycerol 3-phosphate) by esterifying an acyl-group to the sn-2 position of the glycerol backbone. PA is then transferred to the inner mitochondrial membrane to continue cardiolipin synthesis. Fourth, magnesium-dependent phosphatidate cytidylyltransferase catalyzes the conversion of PA into CDP-diacylglycerol. Fifth, CDP-diacylglycerol--glycerol-3-phosphate 3-phosphatidyltransferase synthesizes phosphatidylglycerophosphate (PGP). Sixth, phosphatidylglycerophosphatase and protein-tyrosine phosphatase dephosphorylates PGP to form phosphatidylglycerol (PG). Last, cardiolipin synthase catalyzes the synthesis of cardiolipin by transferring a phosphatidyl group from a second CDP-diacylglycerol to PG. It requires a divalent metal cation cofactor.

References
PMID 3027100, PMID 3755721, PMID 3015943, PMID 1721057, PMID 16682971, PMID 16141072